output (mishakula-group/BioEMMA_article): fatty acid beta-oxidation III (unsaturated, odd number)
Organism: an organism or community that the file does not name
5 reactions and 2 genes.

1. 3-cis-Dodecenoyl-CoA delta3-cis-delta2-trans-isomerase, EC 5.3.3.8
   (3Z)-Dodecenoyl-CoA <-> H+ + (2E)-Dodecenoyl-CoA  (cytosol)
   Genes: BJKHBEAE_00963 or BJKHBEAE_03119

2. cis,cis-3,6-Dodecadienoyl-CoA delta3-cis-delta2-trans-isomerase, EC 5.3.3.8
   cis,cis-3,6-Dodecadienoyl-CoA <-> trans,cis-Lauro-2,6-dienoyl-CoA  (cytosol)
   Genes: BJKHBEAE_00963 or BJKHBEAE_03119

3. hexadecenoyl-coa cis-trans isomerization, EC 5.3.3.8
   Hexadecenoyl-CoA -> H+ + (2E)-Hexadecenoyl-CoA  (cytosol)
   Genes: BJKHBEAE_00963 or BJKHBEAE_03119

4. Octadecenoyl-coa cis-trans isomerization, EC 5.3.3.8
   Octadecenoyl-CoA -> (2E)-Octadecenoyl-CoA  (cytosol)
   Genes: BJKHBEAE_00963 or BJKHBEAE_03119

5. tetradecenoyl-coa cis-trans isomerization, EC 5.3.3.8
   Tetradecenoyl-CoA -> H+ + (2E)-Tetradecenoyl-CoA  (cytosol)
   Genes: BJKHBEAE_00963 or BJKHBEAE_03119

Genes: BJKHBEAE_00963, BJKHBEAE_03119